Glycolysis / Gluconeogenesis in Pseudoglutamicibacter albus DNF00011
Subsystem of EMBL GEMs Pseudoglutamicibacter albus DNF00011, a genome-scale metabolic model of Pseudoglutamicibacter albus DNF00011. It holds 16 reactions and 17 genes.
The model file names no subsystems; reactions are grouped by the subsystem or pathway that their identifiers have in BiGG, VMH, KEGG or MetaCyc, so a group may be only a fragment of its pathway.

1. Alcohol dehydrogenase (ethanol, NADP), EC 1.1.1.1, 1.1.1.184, 1.1.1.2
   Ethanol + Nicotinamide adenine dinucleotide phosphate ⇌ Acetaldehyde + H+ + Nicotinamide adenine dinucleotide phosphate - reduced  (cytosol)
   Genes: WP_084590325.1

2. Enolase, EC 4.2.1.11
   D-Glycerate 2-phosphate ⇌ H2O + Phosphoenolpyruvate  (cytosol)
   Genes: WP_035754927.1

3. Pyruvate kinase, EC 2.7.1.40
   ADP + H+ + Phosphoenolpyruvate → ATP + Pyruvate  (cytosol)
   Genes: WP_052048712.1

4. Phosphoenolpyruvate synthase, EC 2.7.9.2
   ATP + H2O + Pyruvate → AMP + 2 H+ + Phosphoenolpyruvate + Phosphate  (cytosol)
   Genes: WP_035757965.1

5. Fructose-bisphosphate aldolase, EC 4.1.2.13
   D-Fructose 1,6-bisphosphate ⇌ Dihydroxyacetone phosphate + Glyceraldehyde 3-phosphate  (cytosol)
   Genes: WP_035756602.1

6. Triose-phosphate isomerase, EC 5.3.1.1
   Dihydroxyacetone phosphate ⇌ Glyceraldehyde 3-phosphate  (cytosol)
   Genes: WP_035755634.1

7. Fructose 6-phosphate aldolase, EC 4.1.2
   D-Fructose 6-phosphate ⇌ Dihydroxyacetone + Glyceraldehyde 3-phosphate  (cytosol)

8. Glyceraldehyde-3-phosphate dehydrogenase, EC 1.2.1.59
   Glyceraldehyde 3-phosphate + Nicotinamide adenine dinucleotide + Phosphate ⇌ 3-Phospho-D-glyceroyl phosphate + H+ + Nicotinamide adenine dinucleotide - reduced  (cytosol)
   Genes: WP_084590274.1

9. Phosphoglycerate kinase, EC 2.7.2.3
   3-Phospho-D-glycerate + ATP ⇌ 3-Phospho-D-glyceroyl phosphate + ADP  (cytosol)
   Genes: WP_035755632.1

10. Fructose-bisphosphatase, EC 3.1.3.11
   D-Fructose 1,6-bisphosphate + H2O → D-Fructose 6-phosphate + Phosphate  (cytosol)
   Genes: WP_083285511.1 or WP_084590319.1

11. Glucose 6 phosphate isomerase, EC 5.3.1.9
   Beta D glucose 6 phosphate ⇌ D-Fructose 6-phosphate  (cytosol)
   Genes: WP_052048371.1

12. Glucose-6-phosphate isomerase, EC 5.3.1.9
   D-Glucose 6-phosphate ⇌ D-Fructose 6-phosphate  (cytosol)
   Genes: WP_052048371.1

13. Glycine-cleavage complex, EC 1.8.1.4
   Nicotinamide adenine dinucleotide + Dihydrolipolprotein → H+ + Nicotinamide adenine dinucleotide - reduced + Lipoylprotein  (cytosol)

14. Hexokinase (D-glucose:ATP), EC 2.7.1.2
   ATP + D-Glucose → ADP + D-Glucose 6-phosphate + H+  (cytosol)
   Genes: WP_084590338.1

15. PEPCK re, EC 4.1.1.32
   GTP + Oxaloacetate → CO2 + GDP + Phosphoenolpyruvate  (cytosol)
   Genes: WP_035757418.1 or WP_052048584.1

16. Phosphoglycerate mutase, EC 5.4.2.12
   D-Glycerate 2-phosphate ⇌ 3-Phospho-D-glycerate  (cytosol)
   Genes: WP_035757393.1 or WP_052048533.1 or WP_084590477.1

Genes: WP_084590325.1, WP_035754927.1, WP_035756602.1, WP_083285511.1, WP_084590319.1, WP_052048371.1, WP_084590274.1, WP_084590338.1, WP_035757418.1, WP_052048584.1, WP_035755632.1, WP_035757393.1, WP_052048533.1, WP_084590477.1, WP_035757965.1, WP_052048712.1, WP_035755634.1